Pathway: Carbon metabolism - Corynebacterium propinquum
KEGG pathway cprp01200
Organism: Corynebacterium propinquum (Prokaryotes > Bacteria > Actinomycetota > Corynebacterium)
The steps and any description are KEGG's general ones. This genome's genes are matched to them by orthology.
Class: Pathway map

Glycolysis (Embden-Meyerhof pathway), glucose => pyruvate (module M00001, complete in this genome)
Step 1: alpha-D-Glucose => alpha-D-Glucose 6-phosphate. ATP + alpha-D-Glucose <=> ADP + alpha-D-Glucose 6-phosphate (R01786, EC 2.7.1.2). Catalysed by glucokinase: I6I69_01455, I6I69_01870. Alternatively: Polyphosphate + alpha-D-Glucose <=> Polyphosphate + alpha-D-Glucose 6-phosphate (R02189, EC 2.7.1.63). Catalysed by polyphosphate glucokinase: I6I69_00650.
Step 2: alpha-D-Glucose 6-phosphate <=> D-Fructose 6-phosphate (R13199, EC 5.3.1.9). Catalysed by glucose-6-phosphate isomerase: pgi (I6I69_08970).
Step 3: D-Fructose 6-phosphate => D-Fructose 1,6-bisphosphate. ATP + D-Fructose 6-phosphate <=> ADP + D-Fructose 1,6-bisphosphate (R00756, EC 2.7.1.11). Catalysed by ATP-dependent phosphofructokinase / diphosphate-dependent phosphofructokinase: I6I69_10185.
Step 4: D-Fructose 1,6-bisphosphate <=> Glycerone phosphate + D-Glyceraldehyde 3-phosphate (R01068, EC 4.1.2.13). Catalysed by fructose-bisphosphate aldolase, class II: fbaA (I6I69_07145).
Step 5: Glycerone phosphate <=> D-Glyceraldehyde 3-phosphate. D-Glyceraldehyde 3-phosphate <=> Glycerone phosphate (R01015, EC 5.3.1.1). Catalysed by triosephosphate isomerase (TIM): I6I69_00185.
Step 6: D-Glyceraldehyde 3-phosphate <=> 3-Phospho-D-glyceroyl phosphate. D-Glyceraldehyde 3-phosphate + Orthophosphate + NAD+ <=> 3-Phospho-D-glyceroyl phosphate + NADH + H+ (R01061, EC 1.2.1.12). Catalysed by glyceraldehyde 3-phosphate dehydrogenase (phosphorylating): gap (I6I69_00195), I6I69_09305.
Step 7: 3-Phospho-D-glyceroyl phosphate <=> 3-Phospho-D-glycerate. ATP + 3-Phospho-D-glycerate <=> ADP + 3-Phospho-D-glyceroyl phosphate (R01512, EC 2.7.2.3). Catalysed by phosphoglycerate kinase: I6I69_00190.
Step 8: 3-Phospho-D-glycerate <=> 2-Phospho-D-glycerate. 2-Phospho-D-glycerate <=> 3-Phospho-D-glycerate (R01518, EC 5.4.2.11). Catalysed by 2,3-bisphosphoglycerate-dependent phosphoglycerate mutase: I6I69_03970.
Step 9: 2-Phospho-D-glycerate <=> Phosphoenolpyruvate. 2-Phospho-D-glycerate <=> Phosphoenolpyruvate + H2O (R00658, EC 4.2.1.11). Catalysed by enolase 1/2/3: eno (I6I69_09470).
Step 10: Phosphoenolpyruvate => Pyruvate. ATP + Pyruvate <=> ADP + Phosphoenolpyruvate (R00200, EC 2.7.1.40). Catalysed by pyruvate kinase: pyk (I6I69_01305).

Citrate cycle (TCA cycle, Krebs cycle) (module M00009, complete in this genome)
Step 1: Acetyl-CoA + Oxaloacetate <=> Citrate. Citrate + CoA <=> Acetyl-CoA + H2O + Oxaloacetate (R00351, EC 2.3.3.1, 2.3.3.5). Catalysed by citrate synthase: I6I69_08885; 2-methylcitrate synthase: I6I69_08925.
Step 2: Citrate => Isocitrate. Citrate <=> cis-Aconitate + H2O (R01325, EC 4.2.1.3). Catalysed by aconitate hydratase A / 2-methylisocitrate dehydratase: I6I69_00005. Then: Isocitrate <=> cis-Aconitate + H2O (R01900, EC 4.2.1.3). Catalysed by aconitate hydratase A / 2-methylisocitrate dehydratase: I6I69_00005. Alternatively: Citrate <=> Isocitrate (R01324, EC 4.2.1.3). Catalysed by aconitate hydratase A / 2-methylisocitrate dehydratase: I6I69_00005.
Step 3: Isocitrate => 2-Oxoglutarate. Isocitrate + NADP+ <=> Oxalosuccinate + NADPH + H+ (R01899, EC 1.1.1.42). Catalysed by isocitrate dehydrogenase: I6I69_02845. Then: Oxalosuccinate <=> 2-Oxoglutarate + CO2 (R00268, EC 1.1.1.42). Catalysed by isocitrate dehydrogenase: I6I69_02845. Alternatively: Isocitrate + NADP+ <=> 2-Oxoglutarate + CO2 + NADPH + H+ (R00267, EC 1.1.1.42). Catalysed by isocitrate dehydrogenase: I6I69_02845.
Step 4: 2-Oxoglutarate + Enzyme N6-(lipoyl)lysine => [Dihydrolipoyllysine-residue succinyltransferase] S-succinyldihydrolipoyllysine. 2-Oxoglutarate + Thiamin diphosphate <=> 3-Carboxy-1-hydroxypropyl-ThPP + CO2 (R00621, EC 1.2.4.2). Catalysed by multifunctional 2-oxoglutarate metabolism enzyme: I6I69_09825. Then: 3-Carboxy-1-hydroxypropyl-ThPP + Enzyme N6-(lipoyl)lysine <=> [Dihydrolipoyllysine-residue succinyltransferase] S-succinyldihydrolipoyllysine + Thiamin diphosphate (R03316, EC 1.2.4.2). Catalysed by multifunctional 2-oxoglutarate metabolism enzyme: I6I69_09825. Alternatively: 2-Oxoglutarate + Enzyme N6-(lipoyl)lysine <=> [Dihydrolipoyllysine-residue succinyltransferase] S-succinyldihydrolipoyllysine + CO2 (R01700, EC 1.2.4.2). Catalysed by multifunctional 2-oxoglutarate metabolism enzyme: I6I69_09825.
Step 5: [Dihydrolipoyllysine-residue succinyltransferase] S-succinyldihydrolipoyllysine => Succinyl-CoA + Enzyme N6-(dihydrolipoyl)lysine. Succinyl-CoA + Enzyme N6-(dihydrolipoyl)lysine <=> CoA + [Dihydrolipoyllysine-residue succinyltransferase] S-succinyldihydrolipoyllysine (R02570, EC 2.3.1.61). Catalysed by multifunctional 2-oxoglutarate metabolism enzyme: I6I69_09825.
Step 6: Enzyme N6-(dihydrolipoyl)lysine => Enzyme N6-(lipoyl)lysine. Enzyme N6-(dihydrolipoyl)lysine + NAD+ <=> Enzyme N6-(lipoyl)lysine + NADH + H+ (R07618, EC 1.8.1.4). Catalysed by dihydrolipoyl dehydrogenase: lpdA (I6I69_04145).
Step 7: Succinyl-CoA <=> Succinate. ATP + Succinate + CoA <=> ADP + Orthophosphate + Succinyl-CoA (R00405, EC 6.2.1.5). Catalysed by succinyl-CoA synthetase alpha subunit: sucD (I6I69_04970); succinyl-CoA synthetase beta subunit: sucC (I6I69_04975). Alternatively: Succinyl-CoA + Acetate <=> Acetyl-CoA + Succinate (R10343, EC 2.8.3.18). Catalysed by succinyl-CoA:acetate CoA-transferase: I6I69_07695.
Step 8: Succinate <=> Fumarate. Quinone + Succinate <=> Hydroquinone + Fumarate (R02164, EC 1.3.5.1). Catalysed by succinate dehydrogenase flavoprotein subunit: I6I69_04135; succinate dehydrogenase iron-sulfur subunit: I6I69_04130; succinate dehydrogenase cytochrome b subunit: I6I69_04140.
Step 9: Fumarate <=> (S)-Malate. (S)-Malate <=> Fumarate + H2O (R01082, EC 4.2.1.2). Catalysed by fumarate hydratase, class II: I6I69_09625.
Step 10: (S)-Malate => Oxaloacetate. (S)-Malate + Quinone <=> Oxaloacetate + Hydroquinone (R00361, EC 1.1.5.4). Catalysed by malate dehydrogenase (quinone): mqo (I6I69_01000).

Pentose phosphate pathway, oxidative phase, glucose-6P => ribulose-5P (module M00006, complete in this genome)
Step 1: beta-D-Glucose 6-phosphate => D-Glucono-1,5-lactone 6-phosphate. beta-D-Glucose 6-phosphate + NADP+ <=> D-Glucono-1,5-lactone 6-phosphate + NADPH + H+ (R02736, EC 1.1.1.363, 1.1.1.49). Catalysed by glucose-6-phosphate 1-dehydrogenase: I6I69_00165. Alternatively: beta-D-Glucose 6-phosphate + NAD+ <=> D-Glucono-1,5-lactone 6-phosphate + NADH + H+ (R10907, EC 1.1.1.363). Catalysed by glucose-6-phosphate 1-dehydrogenase: I6I69_00165.
Step 2: D-Glucono-1,5-lactone 6-phosphate => 6-Phospho-D-gluconate. D-Glucono-1,5-lactone 6-phosphate + H2O <=> 6-Phospho-D-gluconate (R02035, EC 3.1.1.31). Catalysed by 6-phosphogluconolactonase: pgl (I6I69_00175).
Step 3: 6-Phospho-D-gluconate => D-Ribulose 5-phosphate. 6-Phospho-D-gluconate + NADP+ <=> D-Ribulose 5-phosphate + CO2 + NADPH + H+ (R01528, EC 1.1.1.44). Catalysed by 6-phosphogluconate dehydrogenase: gndA (I6I69_10860). Alternatively: 6-Phospho-D-gluconate + NAD+ <=> D-Ribulose 5-phosphate + CO2 + NADH + H+ (R10221, EC 1.1.1.343). Catalysed by 6-phosphogluconate dehydrogenase: gndA.

Methylcitrate cycle (module M00982, complete in this genome)
Step 1: Oxaloacetate + Propanoyl-CoA <=> 2-Methylcitrate. 2-Methylcitrate + CoA <=> Propanoyl-CoA + Oxaloacetate + H2O (R00931, EC 2.3.3.5). Catalysed by 2-methylcitrate synthase: I6I69_08925.
Step 2: 2-Methylcitrate => 2-Methyl-trans-aconitate. Reaction R11263. No gene is listed for this step.
Step 3: 2-Methyl-trans-aconitate => (Z)-But-2-ene-1,2,3-tricarboxylate. Reaction R11264. No gene is listed for this step.
  Alternative to steps 2-3: 2-Methylcitrate => (Z)-But-2-ene-1,2,3-tricarboxylate. 2-Methylcitrate <=> (Z)-But-2-ene-1,2,3-tricarboxylate + H2O (R04424, EC 4.2.1.79). Catalysed by 2-methylcitrate dehydratase: I6I69_08915.
Step 4: (Z)-But-2-ene-1,2,3-tricarboxylate <=> (2S,3R)-3-Hydroxybutane-1,2,3-tricarboxylate. (2S,3R)-3-Hydroxybutane-1,2,3-tricarboxylate <=> (Z)-But-2-ene-1,2,3-tricarboxylate + H2O (R04425, EC 4.2.1.99). Catalysed by aconitate hydratase A / 2-methylisocitrate dehydratase: I6I69_00005.
Step 5: (2S,3R)-3-Hydroxybutane-1,2,3-tricarboxylate <=> Succinate. (2S,3R)-3-Hydroxybutane-1,2,3-tricarboxylate <=> Pyruvate + Succinate (R00409, EC 4.1.3.30). Catalysed by isocitrate/methylisocitrate lyase: aceA (I6I69_09245); methylisocitrate lyase: prpB (I6I69_08920).
Step 6: Succinate <=> Fumarate. Reaction R02164 (I6I69_04135, I6I69_04130, I6I69_04140), as in step 8 of module M00009.
Step 7: Fumarate <=> (S)-Malate. Reaction R01082 (I6I69_09625), as in step 9 of module M00009.
Step 8: (S)-Malate => Oxaloacetate. Reaction R00361 (mqo), as in step 10 of module M00009.

Serine biosynthesis, glycerate-3P => serine (module M00020, complete in this genome)
Step 1: 3-Phospho-D-glycerate => 3-Phosphonooxypyruvate. 3-Phospho-D-glycerate + NAD+ <=> 3-Phosphonooxypyruvate + NADH + H+ (R01513, EC 1.1.1.95). Catalysed by D-3-phosphoglycerate dehydrogenase / 2-oxoglutarate reductase: I6I69_10255.
Step 2: 3-Phosphonooxypyruvate => O-Phospho-L-serine. O-Phospho-L-serine + 2-Oxoglutarate <=> 3-Phosphonooxypyruvate + L-Glutamate (R04173, EC 2.6.1.52). Catalysed by phosphoserine aminotransferase: serC (I6I69_08880).
Step 3: O-Phospho-L-serine => L-Serine. O-Phospho-L-serine + H2O <=> L-Serine + Orthophosphate (R00582, EC 3.1.3.3). Catalysed by phosphoserine phosphatase: serB (I6I69_07865).

Cysteine biosynthesis, serine => cysteine (module M00021, complete in this genome)
Step 1: L-Serine => O-Acetyl-L-serine. L-Serine + Acetyl-CoA <=> O-Acetyl-L-serine + CoA (R00586, EC 2.3.1.30). Catalysed by serine O-acetyltransferase: cysE (I6I69_07755).
Step 2: O-Acetyl-L-serine + Hydrogen sulfide => L-Cysteine. O-Acetyl-L-serine + Hydrogen sulfide <=> L-Cysteine + Acetate (R00897, EC 2.5.1.47). Catalysed by cysteine synthase: cysK (I6I69_07760).

Pentose phosphate pathway (Pentose phosphate cycle) (module M00004, partly present)
Step 1: beta-D-Glucose 6-phosphate => D-Glucono-1,5-lactone 6-phosphate. Reaction R02736 (I6I69_00165), as in step 1 of module M00006. Alternatively: Reaction R10907 (I6I69_00165), as in step 1 of module M00006.
Step 2: D-Glucono-1,5-lactone 6-phosphate => 6-Phospho-D-gluconate. Reaction R02035 (pgl), as in step 2 of module M00006.
Step 3: 6-Phospho-D-gluconate => D-Ribulose 5-phosphate. Reaction R01528 (gndA), as in step 3 of module M00006. Alternatively: Reaction R10221 (gndA), as in step 3 of module M00006.
Step 4: D-Ribulose 5-phosphate <=> D-Xylulose 5-phosphate (R01529, EC 5.1.3.1). Catalysed by ribulose-phosphate 3-epimerase: rpe (I6I69_00245).
Step 5: From the product of step 3: D-Ribulose 5-phosphate <=> D-Ribose 5-phosphate. D-Ribose 5-phosphate <=> D-Ribulose 5-phosphate (R01056, EC 5.3.1.6). Catalysed by ribose 5-phosphate isomerase B: I6I69_08165.
Step 6: D-Ribose 5-phosphate + D-Xylulose 5-phosphate <=> Sedoheptulose 7-phosphate + D-Glyceraldehyde 3-phosphate. Sedoheptulose 7-phosphate + D-Glyceraldehyde 3-phosphate <=> D-Ribose 5-phosphate + D-Xylulose 5-phosphate (R01641, EC 2.2.1.1). Catalysed by transketolase: I6I69_00160.
Step 7: Sedoheptulose 7-phosphate + D-Glyceraldehyde 3-phosphate <=> D-Erythrose 4-phosphate + D-Fructose 6-phosphate. Reaction R08575. No gene is listed for this step.
Step 8: D-Erythrose 4-phosphate + D-Xylulose 5-phosphate <=> D-Fructose 6-phosphate + D-Glyceraldehyde 3-phosphate. D-Fructose 6-phosphate + D-Glyceraldehyde 3-phosphate <=> D-Erythrose 4-phosphate + D-Xylulose 5-phosphate (R01067, EC 2.2.1.1). Catalysed by transketolase: I6I69_00160.
Step 9: D-Fructose 6-phosphate <=> alpha-D-Glucose 6-phosphate. Reaction R13199 (pgi), as in step 2 of module M00001.
Step 10: alpha-D-Glucose 6-phosphate <=> beta-D-Glucose 6-phosphate (R02739, EC 5.3.1.9). Catalysed by glucose-6-phosphate isomerase: pgi.

Reductive pentose phosphate cycle (Calvin cycle) (module M00165, partly present)
Step 1: CO2 + D-Ribulose 1,5-bisphosphate => 3-Phospho-D-glycerate. Reaction R00024. No gene is listed for this step.
Step 2: 3-Phospho-D-glycerate <=> 3-Phospho-D-glyceroyl phosphate. Reaction R01512 (I6I69_00190), as in step 7 of module M00001.
Step 3: 3-Phospho-D-glyceroyl phosphate <=> D-Glyceraldehyde 3-phosphate. Reaction R01061 (gap, I6I69_09305), as in step 6 of module M00001.
Step 4: D-Glyceraldehyde 3-phosphate <=> Glycerone phosphate. Reaction R01015 (I6I69_00185), as in step 5 of module M00001.
Step 5: D-Glyceraldehyde 3-phosphate + Glycerone phosphate <=> D-Fructose 1,6-bisphosphate. Reaction R01068 (fbaA), as in step 4 of module M00001.
Step 6: D-Fructose 1,6-bisphosphate => D-Fructose 6-phosphate. D-Fructose 1,6-bisphosphate + H2O <=> D-Fructose 6-phosphate + Orthophosphate (R00762, EC 3.1.3.11). Catalysed by fructose-1,6-bisphosphatase II: glpX (I6I69_09630).
Step 7: D-Fructose 6-phosphate + D-Glyceraldehyde 3-phosphate <=> D-Erythrose 4-phosphate + D-Xylulose 5-phosphate. Reaction R01067 (I6I69_00160), as in step 8 of module M00004.
Step 8: D-Erythrose 4-phosphate + Glycerone phosphate => Sedoheptulose 1,7-bisphosphate. Sedoheptulose 1,7-bisphosphate <=> Glycerone phosphate + D-Erythrose 4-phosphate (R01829, EC 4.1.2.13). Catalysed by fructose-bisphosphate aldolase, class II: fbaA.
Step 9: From the product of step 7: D-Erythrose 4-phosphate + D-Fructose 6-phosphate <=> Sedoheptulose 7-phosphate + D-Glyceraldehyde 3-phosphate. Reaction R08575. No gene is listed for this step.
Step 10: From the product of step 8: Sedoheptulose 1,7-bisphosphate => Sedoheptulose 7-phosphate. Reaction R01845. No gene is listed for this step.
Step 11: Sedoheptulose 7-phosphate + D-Glyceraldehyde 3-phosphate <=> D-Ribose 5-phosphate + D-Xylulose 5-phosphate. Reaction R01641 (I6I69_00160), as in step 6 of module M00004.
Step 12: D-Ribose 5-phosphate <=> D-Ribulose 5-phosphate. Reaction R01056 (I6I69_08165), as in step 5 of module M00004.
Step 13: From the product of step 11: D-Xylulose 5-phosphate <=> D-Ribulose 5-phosphate. Reaction R01529 (rpe), as in step 4 of module M00004.
Step 14: D-Ribulose 5-phosphate => D-Ribulose 1,5-bisphosphate. Reaction R01523. No gene is listed for this step.

Glyoxylate cycle (module M00012, partly present)
Step 1: Acetyl-CoA + Oxaloacetate <=> Citrate. Reaction R00351 (I6I69_08885, I6I69_08925), as in step 1 of module M00009.
Step 2: Citrate => cis-Aconitate. Reaction R01325 (I6I69_00005), as in step 2 of module M00009.
Step 3: cis-Aconitate => Isocitrate. Reaction R01900 (I6I69_00005), as in step 2 of module M00009.
Step 4: Isocitrate => Glyoxylate. Isocitrate <=> Succinate + Glyoxylate (R00479, EC 4.1.3.1). Catalysed by isocitrate/methylisocitrate lyase: aceA.
Step 5: Acetyl-CoA + Glyoxylate <=> (S)-Malate. (S)-Malate + CoA <=> Acetyl-CoA + H2O + Glyoxylate (R00472, EC 2.3.3.9). Catalysed by malate synthase: glcB (I6I69_09240).
Step 6: (S)-Malate <=> Oxaloacetate. Reaction R00342. No gene is listed for this step.

Further reactions
  Acetyl-CoA => Malonyl-CoA. ATP + Acetyl-CoA + HCO3- <=> ADP + Orthophosphate + Malonyl-CoA (R00742, EC 6.4.1.2). Catalysed by acetyl-CoA/propionyl-CoA/long-chain acyl-CoA carboxylase, biotin carboxylase, biotin carboxyl carrier protein: I6I69_02750.
  Propanoyl-CoA => (S)-Methylmalonyl-CoA. ATP + Propanoyl-CoA + HCO3- <=> ADP + Orthophosphate + (S)-Methylmalonyl-CoA (R01859, EC 6.4.1.3). Catalysed by acetyl-CoA/propionyl-CoA/long-chain acyl-CoA carboxylase, biotin carboxylase, biotin carboxyl carrier protein: I6I69_02750; propionyl-CoA/long-chain acyl-CoA carboxylase carboxyl transferase subunit: I6I69_02710, I6I69_02720; acyl-CoA carboxylase epsilon subunit: I6I69_02725.
  (S)-3-Hydroxybutanoyl-CoA <=> Acetoacetyl-CoA. (S)-3-Hydroxybutanoyl-CoA + NAD+ <=> Acetoacetyl-CoA + NADH + H+ (R01975, EC 1.1.1.35). Catalysed by 3-hydroxyacyl-CoA dehydrogenase: I6I69_08410.
  Acetoacetyl-CoA <=> Acetyl-CoA. 2 Acetyl-CoA <=> CoA + Acetoacetyl-CoA (R00238, EC 2.3.1.9). Catalysed by acetyl-CoA C-acetyltransferase: I6I69_06665, I6I69_08415.
  Pyruvate => Oxaloacetate. ATP + Pyruvate + HCO3- <=> ADP + Orthophosphate + Oxaloacetate (R00344, EC 6.4.1.1). Catalysed by pyruvate carboxylase: I6I69_02765.
  Hydrogen peroxide => Oxygen. 2 Hydrogen peroxide <=> Oxygen + 2 H2O (R00009, EC 1.11.1.6). Catalysed by catalase: I6I69_04400.
  Glycine => L-Serine. 5,10-Methylenetetrahydrofolate + Glycine + H2O <=> Tetrahydrofolate + L-Serine (R00945, EC 2.1.2.1). Catalysed by glycine hydroxymethyltransferase: I6I69_09535.
  Glycine => Ammonia. Glycine + Tetrahydrofolate + NAD+ <=> 5,10-Methylenetetrahydrofolate + Ammonia + CO2 + NADH + H+ (R01221, EC 1.4.1.27). Catalysed by dihydrolipoyl dehydrogenase: lpdA.
  Formate + Tetrahydrofolate => 10-Formyltetrahydrofolate. Tetrahydrofolate + Formate + ATP <=> ADP + Orthophosphate + 10-Formyltetrahydrofolate (R00943, EC 6.3.4.3). Catalysed by formate--tetrahydrofolate ligase: I6I69_10980.
  10-Formyltetrahydrofolate => 5,10-Methenyltetrahydrofolate. 5,10-Methenyltetrahydrofolate + H2O <=> 10-Formyltetrahydrofolate + H+ (R01655, EC 3.5.4.9). Catalysed by methylenetetrahydrofolate dehydrogenase (NADP+) / methenyltetrahydrofolate cyclohydrolase: I6I69_02890.
  5,10-Methenyltetrahydrofolate => 5,10-Methylenetetrahydrofolate. 5,10-Methylenetetrahydrofolate + NADP+ <=> 5,10-Methenyltetrahydrofolate + NADPH (R01220, EC 1.5.1.5). Catalysed by methylenetetrahydrofolate dehydrogenase (NADP+) / methenyltetrahydrofolate cyclohydrolase: I6I69_02890.
  5,10-Methylenetetrahydrofolate => 5-Methyltetrahydrofolate. 5-Methyltetrahydrofolate + NAD+ <=> 5,10-Methylenetetrahydrofolate + NADH + H+ (R07168, EC 1.5.1.54). Catalysed by methylenetetrahydrofolate reductase (NADH): I6I69_05825.
  Propanoyl-CoA => Propenoyl-CoA. Propanoyl-CoA + Oxygen <=> Propenoyl-CoA + Hydrogen peroxide (R12356, EC 1.3.3.6). Catalysed by acyl-CoA oxidase: I6I69_06670.
  Dihydrolipoylprotein => Lipoylprotein. Dihydrolipoylprotein + NAD+ <=> Lipoylprotein + NADH + H+ (R03815, EC 1.8.1.4). Catalysed by dihydrolipoyl dehydrogenase: lpdA.
  D-Ribose 5-phosphate <=> 5-Phospho-alpha-D-ribose 1-diphosphate. ATP + D-Ribose 5-phosphate <=> AMP + 5-Phospho-alpha-D-ribose 1-diphosphate (R01049, EC 2.7.6.1). Catalysed by ribose-phosphate pyrophosphokinase: I6I69_09410.
  Pyruvate => Acetyl-CoA. Pyruvate + CoA + NAD+ <=> Acetyl-CoA + CO2 + NADH + H+ (R00209, EC 1.2.1.104). Catalysed by pyruvate dehydrogenase E1 component: aceE (I6I69_02270); dihydrolipoyl dehydrogenase: lpdA; pyruvate dehydrogenase E2 component (dihydrolipoyllysine-residue acetyltransferase): sucB (I6I69_01950).
  Butanoyl-CoA => Crotonoyl-CoA. Butanoyl-CoA + FAD <=> FADH2 + Crotonoyl-CoA (R01175, EC 1.3.3.6). Catalysed by acyl-CoA oxidase: I6I69_06670.
  (S)-3-Hydroxybutanoyl-CoA <=> Acetoacetyl-CoA. (S)-3-Hydroxybutanoyl-CoA + NADP+ <=> Acetoacetyl-CoA + NADPH + H+ (R01976, EC 1.1.1.157). Catalysed by 3-hydroxybutyryl-CoA dehydrogenase: I6I69_06205.
  2-Oxoglutarate => Succinyl-CoA. 2-Oxoglutarate + CoA + NAD+ <=> Succinyl-CoA + CO2 + NADH + H+ (R08549, EC 1.2.1.105). Catalysed by dihydrolipoyl dehydrogenase: lpdA; multifunctional 2-oxoglutarate metabolism enzyme: I6I69_09825.
  alpha-D-Glucose 6-phosphate <=> beta-D-Fructose 6-phosphate (R02740, EC 5.3.1.9). Catalysed by glucose-6-phosphate isomerase: pgi.
  L-Serine => Ammonia + Pyruvate. L-Serine <=> Pyruvate + Ammonia (R00220, EC 4.3.1.17, 4.3.1.19). Catalysed by L-serine dehydratase: I6I69_00420; threonine dehydratase: ilvA (I6I69_01505).
  Formate => CO2. Formate + NAD+ <=> H+ + CO2 + NADH (R00519, EC 1.17.1.9). Catalysed by formate dehydrogenase major subunit: I6I69_06520, I6I69_06525; formate dehydrogenase iron-sulfur subunit: I6I69_06530.
  D-Gluconic acid => 6-Phospho-D-gluconate. ATP + D-Gluconic acid <=> ADP + 6-Phospho-D-gluconate (R01737, EC 2.7.1.12). Catalysed by gluconokinase: I6I69_02875.
  Formamide => Formate + Ammonia. Formamide + H2O <=> Formate + Ammonia (R00524, EC 3.5.1.49). Catalysed by formamidase: I6I69_10635.

Modules complete in this genome
  Serine biosynthesis, glycerate-3P => serine (M00020)
  Cysteine biosynthesis, serine => cysteine (M00021)
  Citrate cycle, first carbon oxidation, oxaloacetate => 2-oxoglutarate (M00010)
  Citrate cycle, second carbon oxidation, 2-oxoglutarate => oxaloacetate (M00011)
  Glycolysis, core module involving three-carbon compounds (M00002)
  PRPP biosynthesis, ribose-5P => PRPP (M00005)
  Pentose phosphate pathway, oxidative phase, glucose-6P => ribulose-5P (M00006)
  Glycolysis (Embden-Meyerhof pathway), glucose => pyruvate (M00001)
  Citrate cycle (TCA cycle, Krebs cycle) (M00009)
  Pyruvate oxidation, pyruvate => acetyl-CoA (M00307)
  Methylcitrate cycle (M00982)
